NbombycisCQ1 (maureencarey/paradigm): Alternate Carbon Metabolism
Organism: an organism or community that the file does not name
23 reactions and 32 genes.
The model file names no subsystems; reactions are grouped by the subsystem or pathway that their identifiers have in BiGG, VMH, KEGG or MetaCyc, so a group may be only a fragment of its pathway.

1. Ring 1,2-phenylacetyl-CoA epoxidase (NADPH) (PACCOAE)
   H+ + NADPH + O2 + Phenylacetyl-CoA -> H2O + NADP+ + Ring 1,2-epoxyphenylacetyl-CoA  (cytoplasm)
   Genes: NBO_157g0001-t26_1-p1 and NBO_157g0002-t26_1-p1

2. L-fucose isomerase (ARABDI), EC 5.3.1.3
   D Arabinose -> D-Ribulose  (cytoplasm)
   Genes: NBO_927g0001-t26_1-p1

3. Phosphofructokinase (PFK_2), EC 2.7.1.144, 2.7.1.11, 2.7.1.56
   ATP + D-Tagatose 6-phosphate -> ADP + H+ + D-Tagatose 1,6-biphosphate  (cytoplasm)
   Genes: (NBO_54g0015-t26_1-p1 and NBO_54g0015-t26_1-p1) or NBO_1060gi001-t26_1-p1 or NBO_54g0015-t26_1-p1

4. Propionate kinase (PPAKr), EC 2.7.2.15
   ADP + Propanoyl phosphate -> ATP + Propionate (n-C3:0)  (cytoplasm)
   Genes: NBO_295g0001-t26_1-p1

5. Acetate-CoA ligase (ADP-forming) (ACCOAL), EC 6.2.1.13
   ATP + CoA + Propionate (n-C3:0) -> ADP + Phosphate + Propanoyl-CoA  (cytoplasm)
   Genes: NBO_360g0002-t26_1-p1

6. Arginine deiminase (ARGDr), EC 3.5.3.6
   L-Arginine + H2O -> L-Citrulline + Ammonium  (cytoplasm)
   Genes: NBO_488g0001-t26_1-p1

7. Sucrose hydrolyzing enzyme (SUCR), EC 3.2.1.26, 2.4.1.4, 2.4.1.10, 3.2.1.48, 3.2.1.20, 3.2.1.10, 2.4.1.9
   H2O + Sucrose -> D-Fructose + D-Glucose  (cytoplasm)
   Genes: NBO_213g0001-t26_1-p1

8. 2,5-diketo-D-gluconate reductase (DKGLCNR1)
   2,5-diketo-D-gluconate + H+ + NADPH -> 2-Dehydro-L-gulonate + NADP+  (cytoplasm)
   Genes: NBO_66g0028-t26_1-p1

9. 3,5-cyclic-nucleotide phosphodiesterase (CDGUNPD)
   Cyclic diguanosine monophosphate + H2O -> 5-Phosphoguanylyl(3->5)guanosine + H+  (cytoplasm)
   Genes: NBO_258g0001-t26_1-p1 or NBO_322g0002-t26_1-p1

10. N-acetylmuramate 6-phosphate hydrolase (ACM6PH), EC 4.2.1.126
   N-acetylmuramate 6-phosphate + H2O -> N-Acetyl-D-glucosamine 6-phosphate + D-Lactate  (cytoplasm)
   Genes: NBO_7g0052-t26_1-p1

11. Alcohol dehydrogenase (glycerol) (ALCD19), EC 1.1.1.21, 1.1.1.72
   D-Glyceraldehyde + H+ + NADH -> Glycerol + NAD+  (cytoplasm)
   Genes: NBO_66g0029-t26_1-p1

12. Glycerol kinase (GLYK), EC 2.7.1.30
   ATP + Glycerol -> ADP + Glycerol 3-phosphate + H+  (cytoplasm)
   Genes: NBO_386g0027

13. Glycerol-3-phosphate dehydrogenase (NADP) (G3PD2), EC 1.1.1.94
   Glycerol 3-phosphate + NADP+ -> Dihydroxyacetone phosphate + H+ + NADPH  (cytoplasm)
   Genes: NBO_360g0005-t26_1-p1

14. Beta-fructofuranosidase (FFSD), EC 3.2.1.26
   H2O + Sucrose 6-phosphate -> D-Fructose + D-Glucose 6-phosphate  (cytoplasm)
   Genes: NBO_213g0001-t26_1-p1

15. Alpha,alpha-trehalose-phosphate synthase (UDP-forming) (TRE6PS), EC 2.4.1.15
   D-Glucose 6-phosphate + UDPglucose -> H+ + Alpha,alpha'-Trehalose 6-phosphate + UDP  (cytoplasm)
   Genes: (NBO_29g0027-t26_1-p1 and NBO_568g0004-t26_1-p1) or NBO_29gi002-t26_1-p1 or NBO_568g0004-t26_1-p1 or NBO_582gi001-t26_1-p1 or NBO_655gi001-t26_1-p1

16. Trehalose-phosphatase (TRE6PP), EC 3.1.3.12
   H2O + Alpha,alpha'-Trehalose 6-phosphate -> Phosphate + Trehalose  (cytoplasm)
   Genes: NBO_568g0004-t26_1-p1 or NBO_582gi001-t26_1-p1 or NBO_29g0027-t26_1-p1 or NBO_295g0001-t26_1-p1

17. Alpha,alpha-trehalase (TREH), EC 3.2.1.28
   H2O + Trehalose -> 2 D-Glucose  (cytoplasm)
   Genes: NBO_2g0082 or NBO_2g0092 or NBO_2g0093 or NBO_10g0113

18. Phosphoglucomutase (PGMT), EC 5.4.2.5, 5.4.2.8, 5.4.2.2
   D-Glucose 1-phosphate -> D-Glucose 6-phosphate  (cytoplasm)
   Genes: NBO_386g0021-t26_1-p1 or NBO_626g0003-t26_1-p1 or NBO_62g0009-t26_1-p1

19. Phosphomannomutase (PMANM), EC 5.4.2.8
   D-Mannose 1-phosphate -> D-Mannose 6-phosphate  (cytoplasm)
   Genes: NBO_321g0001-t26_1-p1 or NBO_386g0021-t26_1-p1 or NBO_20g0027-t26_1-p1

20. Mannose-6-phosphate isomerase (MAN6PI), EC 5.3.1.8
   D-Mannose 6-phosphate -> D-Fructose 6-phosphate  (cytoplasm)
   Genes: NBO_20g0027-t26_1-p1

21. Phosphopentomutase (PPM), EC 5.4.2.7, 5.4.2.2
   Alpha-D-Ribose 1-phosphate -> Alpha-D-Ribose 5-phosphate  (cytoplasm)
   Genes: NBO_386g0021-t26_1-p1

22. Allose 6-phosphate isomerase (ALLPI), EC 5.3.1.6
   D-Allose 6-phosphate -> Allulose 6-phosphate  (cytoplasm)
   Genes: NBO_54g0011

23. Phosphoglycolate phosphatase (PGLYCP), EC 3.1.3.18
   2-Phosphoglycolate + H2O -> Glycolate + Phosphate  (cytoplasm)
   Genes: NBO_175g0003